One subsystem of KBase model GCF_000013325.1, a genome-scale metabolic model of Novosphingobium aromaticivorans DSM 12444: 11 reactions and 11 genes.
The model file names no subsystems; reactions are grouped by the subsystem or pathway that their identifiers have in BiGG, VMH, KEGG or MetaCyc, so a group may be only a fragment of its pathway.

1. CoA:apo-[acyl-carrier-protein] pantetheinephosphotransferase, EC 2.7.8.-, 2.7.8.7
   CoA + apo-ACP <-> Adenosine 3-5-bisphosphate + ACP  (cytosol)
   Genes: SARO_RS04550

2. ATP:pantothenate 4'-phosphotransferase, EC 2.7.1.33
   ATP + PAN <-> ADP + H+ + 4-phosphopantothenate  (cytosol)
   Genes: SARO_RS11505

3. (R)-4'-Phosphopantothenate:L-cysteine ligase, EC 6.3.2.5
   CTP + L-Cysteine + 4-phosphopantothenate -> PPi + CMP + 2 H+ + (R)-4'-Phosphopantothenoyl-L-cysteine  (cytosol)
   Genes: SARO_RS02945

4. N-[(R)-4'-Phosphopantothenoyl]-L-cysteine carboxy-lyase, EC 4.1.1.36
   H+ + (R)-4'-Phosphopantothenoyl-L-cysteine -> CO2 + Phosphopantetheine  (cytosol)
   Genes: SARO_RS02945

5. ATP:pantetheine-4'-phosphate adenylyltransferase, EC 2.7.7.3
   ATP + Phosphopantetheine <-> PPi + Dephospho-CoA  (cytosol)
   Genes: SARO_RS11330

6. ATP:dephospho-CoA 3'-phosphotransferase, EC 2.7.1.24
   ATP + Dephospho-CoA -> ADP + CoA + H+  (cytosol)
   Genes: SARO_RS00570

7. (R)-4'-Phosphopantothenate:L-cysteine ligase, EC 6.3.2.5, 6.3.2.51
   ATP + L-Cysteine + 4-phosphopantothenate -> PPi + AMP + 2 H+ + (R)-4'-Phosphopantothenoyl-L-cysteine  (cytosol)
   Genes: SARO_RS02945

8. (R)-Pantoate:NADP+ 2-oxidoreductase, EC 1.1.1.169
   NADP + Pantoate <-> NADPH + H+ + 2-Dehydropantoate  (cytosol)
   Genes: SARO_RS11385 or (SARO_RS08405 and SARO_RS17285 and SARO_RS17265)

9. 5,10-Methylenetetrahydrofolate:3-methyl-2-oxobutanoate hydroxymethyltransferase, EC 2.1.2.11
   H2O + 3-Methyl-2-oxobutanoate + 5-10-Methylenetetrahydrofolate <-> Tetrahydrofolate + 2-Dehydropantoate  (cytosol)
   Genes: SARO_RS10275

10. 2,3-Dihydroxy-3-methylbutanoate:NADP+ oxidoreductase (isomerizing), EC 1.1.1.86
   NADPH + H+ + ALCTT <-> NADP + 2,3-Dihydroxy-isovalerate  (cytosol)
   Genes: SARO_RS11385

11. 2,3-Dihydroxy-3-methylbutanoate hydro-lyase, EC 4.2.1.9
   2,3-Dihydroxy-isovalerate -> H2O + 3-Methyl-2-oxobutanoate  (cytosol)
   Genes: SARO_RS08930

Genes: SARO_RS02945, SARO_RS08930, SARO_RS00570, SARO_RS11330, SARO_RS04550, SARO_RS11505, SARO_RS11385, SARO_RS08405, SARO_RS17285, SARO_RS17265, SARO_RS10275

Subsystem: Pantothenate and CoA biosynthesis